Exchange and demand reactions in Candida albicans
Subsystem of candida_albicans (mohammadmirhakkak/Candida-albicans-microbiome-interaction), a genome-scale metabolic model of Candida albicans. It holds 234 reactions.

Boundary reactions, cytosol, both ways: D-glucose; H2O; oxygen; phosphate; Fe2+; sulfate; NH3; acetaldehyde; acetate; bicarbonate; ethanol; CO2; glycerol; 1,3-beta-D-Glucan; (R)-carnitine; (R)-lactate; (R)-mevalonate; (S)-3-methyl-2-oxopentanoate; (R)-malate; 1-acylglycerophosphocholine; 2'-deoxyadenosine; 2'-deoxyguanosine; 2'-deoxyinosine; 2'-deoxyuridine; 2-isopropylmalate; 2-methylbutanol; 2-oxoglutarate; 2-phenylethanol; 2-methylbutanal; 5-aminolevulinate; 8-amino-7-oxononanoate; xanthine; adenine; adenosine 3',5'-bisphosphate; adenosine; allantoate; allantoin; alpha,alpha-Trehalose; D-glucosamine 6-phosphate; citrate; cytidine; cytosine; D-arabinose; D-fructose; D-galactose; D-galacturonate; D-Sorbitol; D-Mannose; D-ribose; D-xylose; deoxycytidine; dTTP; episterol; ergosterol; ethanolamine; ethyl acetate; fecosterol; FMN; folic acid; formate; fumarate; gamma-aminobutyrate; glutathione disulfide; glutathione; glycine; glycolaldehyde; glyoxylate; guanine; guanosine; hypoxanthine; indol-3-ylacetaldehyde; inosine; isoamylol; isobutanol; isobutyraldehyde; L-alanine; L-arabinitol; L-arabinose; L-arginine; L-asparagine; L-aspartate; L-cysteine; L-glutamate; L-glutamine; L-histidine; L-isoleucine; L-leucine; L-lysine; L-methionine; L-phenylalanine; L-proline; L-serine; L-sorbose; L-threonine; L-tryptophan; L-tyrosine; L-valine; lanosterol; laurate; maltose; nicotinate; NMN; octanoate; D-ornithine; L-ornithine; oxaloacetate; palmitate; palmitoleate; pectin; phenethyl acetate; phenylacetaldehyde; putrescine; pyridoxine; pyruvate; riboflavin; S-adenosyl-L-methionine; S-methyl-L-methionine; sn-glycero-3-phosphocholine; spermidine; spermine; stearate; succinate; sucrose; thiamin diphosphate; thiamin; TMP; thymidine; tryptophol; uracil; urea; uridine; xanthosine; xylitol; zymosterol; 14-demethyllanosterol; ergosta-5,7,22,24(28)-tetraen-3beta-ol; butyrate; raffinose; melibiose; (R)-pantothenate; 2-deoxy-D-glucose 6-phosphate; 3',5'-cyclic AMP; O-phospho-L-serine; D-glucosamine; thiosulfate; L-citrulline; methylamine; 2-phenylethylamine; agmatine; adenosine 2'-monophosphate.
Boundary reactions, cytosol, both ways: AMP; ala-asp; diphosphate; gly-met; 5-oxo-L-proline; maltotriose; biuret; L-homoserine; 2-Acetamido-2-deoxy-D-mannose; 4-hydroxyphenylacetate; 3-sulfino-L-alanine; phosphoenolpyruvate; UMP; alpha-D-glucose 1-phosphate; 2-oxobutanoate; ala-leu; guanosine 2'-monophosphate; L-alanyl-L-glutamine; L-threonine O-3-phosphate; tyramine; formamide; choline phosphate; 1,2-Propanediol; 2-deoxy-D-glucose; D-mannose 6-phosphate; cytidine 2'-monophosphate; 2-phosphoglycolate; L-Ala-L-Glu; CMP; 2',3'-Cyclic GMP; L-methionine S-oxide; gly-gln; 2',3'-cyclic AMP; 2',3'-Cyclic UMP; cytidine 2',3'-cyclic monophosphate; D-methionine; D-mannose 1-phosphate; 2-phospho-D-glycerate; (S)-malate; GMP; D-O-Phosphoserine; N-acetyl-L-glutamate; 4-hydroxybenzoate; ala-his; 3',5'-cyclic GMP; 3',5'-cyclic CMP; 5-aminopentanoate; histamine; Cystathionine; urate; dTMP; D-glucose 6-phosphate; acetoacetate; glycolate; propionate; Cys-Gly; gly-asn; ala-gly; aminoacetaldehyde; D-mannitol; D-fructose 6-phosphate; uridine 2'-monophosphate; 6-Phospho-D-gluconate; Ethanolamine phosphate; ala-thr; (S)-lactate; glycerone; Dextrin; 4-imidazoleacetate; acetamide; glycyl-L-glutamate; 3-phospho-D-glycerate; D-gluconate; taurine; myo-inositol; hypotaurine; L-cysteate; decanoate; 2-Acetamido-2-deoxy-D-glucose; ethylamine; PPPi; carbamoyl phosphate; myo-inositol hexakisphosphate; lipoamide.